Pathway: Metabolic pathways - Pogona vitticeps (central bearded dragon) (part 2 of 14)
KEGG pathway pvt01100
Organism: Pogona vitticeps (central bearded dragon) (Eukaryotes > Animals > Reptiles > Squamata)
Genes are placed on KEGG's reference pathway by orthology. The organism may not use every step.

[N-glycan precursor biosynthesis (module M00055, complete in this genome)]
Step 4: (GlcNAc)2 (Man)1 (PP-Dol)1 <=> (GlcNAc)2 (Man)2 (PP-Dol)1. GDP-D-mannose + G00003 <=> GDP + G00004 (R05973, EC 2.4.1.132). Catalysed by alpha-1,3/alpha-1,6-mannosyltransferase: ALG2 (110086078).
Step 5: (GlcNAc)2 (Man)2 (PP-Dol)1 <=> (GlcNAc)2 (Man)3 (PP-Dol)1. GDP-D-mannose + G00004 <=> GDP + G00005 (R06238, EC 2.4.1.257). Catalysed by alpha-1,3/alpha-1,6-mannosyltransferase: ALG2.
Step 6: (GlcNAc)2 (Man)3 (PP-Dol)1 <=> (GlcNAc)2 (Man)4 (PP-Dol)1. G00005 + GDP-D-mannose <=> G10526 + GDP (R06127, EC 2.4.1.131). Catalysed by alpha-1,2-mannosyltransferase: ALG11 (110076145).
Step 7: (GlcNAc)2 (Man)4 (PP-Dol)1 <=> (GlcNAc)2 (Man)5 (PP-Dol)1. G10526 + GDP-D-mannose <=> G00006 + GDP (R06128, EC 2.4.1.131). Catalysed by alpha-1,2-mannosyltransferase: ALG11.
Step 8: (GlcNAc)2 (Man)5 (PP-Dol)1 <=> (GlcNAc)2 (Man)6 (PP-Dol)1. Dolichyl phosphate D-mannose + G00006 <=> Dolichyl phosphate + G10595 (R06258, EC 2.4.1.258). Catalysed by alpha-1,3-mannosyltransferase: ALG3 (110091600).
Step 9: (GlcNAc)2 (Man)6 (PP-Dol)1 <=> (GlcNAc)2 (Man)7 (PP-Dol)1. Dolichyl phosphate D-mannose + G10595 <=> Dolichyl phosphate + G10596 (R06259, EC 2.4.1.259). Catalysed by alpha-1,2-mannosyltransferase: ALG9 (110079382).
Step 10: (GlcNAc)2 (Man)7 (PP-Dol)1 <=> (GlcNAc)2 (Man)8 (PP-Dol)1. Dolichyl phosphate D-mannose + G10596 <=> Dolichyl phosphate + G10597 (R06260, EC 2.4.1.260). Catalysed by alpha-1,6-mannosyltransferase: ALG12 (110076228).
Step 11: (GlcNAc)2 (Man)8 (PP-Dol)1 <=> (GlcNAc)2 (Man)9 (PP-Dol)1. Dolichyl phosphate D-mannose + G10597 <=> Dolichyl phosphate + G00007 (R06261, EC 2.4.1.261). Catalysed by alpha-1,2-mannosyltransferase: ALG9.
Step 12: From the substrate of step 1: Dolichyl phosphate <=> Dolichyl beta-D-glucosyl phosphate. UDP-glucose + Dolichyl phosphate <=> UDP + Dolichyl beta-D-glucosyl phosphate (R01005, EC 2.4.1.117). Catalysed by dolichyl-phosphate beta-glucosyltransferase: ALG5 (110070720).
Step 13: Dolichyl beta-D-glucosyl phosphate + (GlcNAc)2 (Man)9 (PP-Dol)1 <=> (Glc)1 (GlcNAc)2 (Man)9 (PP-Dol)1. Dolichyl D-glucosyl phosphate + G00007 <=> Dolichyl phosphate + G10598 (R06262, EC 2.4.1.267). Catalysed by alpha-1,3-glucosyltransferase: ALG6 (110086655).
Step 14: (Glc)1 (GlcNAc)2 (Man)9 (PP-Dol)1 <=> (Glc)2 (GlcNAc)2 (Man)9 (PP-Dol)1. Dolichyl D-glucosyl phosphate + G10598 <=> Dolichyl phosphate + G10599 (R06263, EC 2.4.1.265). Catalysed by alpha-1,3-glucosyltransferase: ALG8 (110088571).
Step 15: (Glc)2 (GlcNAc)2 (Man)9 (PP-Dol)1 <=> (Glc)3 (GlcNAc)2 (Man)9 (PP-Dol)1. Dolichyl D-glucosyl phosphate + G10599 <=> Dolichyl phosphate + G00008 (R06264, EC 2.4.1.256). Catalysed by alpha-1,2-glucosyltransferase: ALG10 (110080795).

[Citrate cycle (TCA cycle, Krebs cycle) (module M00009, complete in this genome)]
Step 1: Acetyl-CoA + Oxaloacetate <=> Citrate. Citrate + CoA <=> Acetyl-CoA + H2O + Oxaloacetate (R00351, EC 2.3.3.1). Catalysed by citrate synthase: CS (110074682).
Step 2: Citrate <=> Isocitrate. Citrate <=> cis-Aconitate + H2O (R01325, EC 4.2.1.3). Catalysed by aconitate hydratase: ACO2 (110076036), ACO1 (110084587). Then: Isocitrate <=> cis-Aconitate + H2O (R01900, EC 4.2.1.3). Catalysed by aconitate hydratase: ACO2, ACO1. Alternatively: Citrate <=> Isocitrate (R01324, EC 4.2.1.3). Catalysed by aconitate hydratase: ACO2, ACO1.
Step 3: Isocitrate <=> 2-Oxoglutarate. Isocitrate + NADP+ <=> Oxalosuccinate + NADPH + H+ (R01899, EC 1.1.1.42). Catalysed by isocitrate dehydrogenase: IDH1 (110072420), IDH2 (110091452). Then: Oxalosuccinate <=> 2-Oxoglutarate + CO2 (R00268, EC 1.1.1.42). Catalysed by isocitrate dehydrogenase: IDH1, IDH2. Alternatively: Isocitrate + NADP+ <=> 2-Oxoglutarate + CO2 + NADPH + H+ (R00267, EC 1.1.1.42). Catalysed by isocitrate dehydrogenase: IDH1, IDH2. Alternatively: Isocitrate + NAD+ <=> 2-Oxoglutarate + CO2 + NADH + H+ (R00709, EC 1.1.1.41). Catalysed by isocitrate dehydrogenase (NAD+): IDH3A (110074541), IDH3G (110078605), IDH3B (110079816).
Step 4: 2-Oxoglutarate + Enzyme N6-(lipoyl)lysine => [Dihydrolipoyllysine-residue succinyltransferase] S-succinyldihydrolipoyllysine. 2-Oxoglutarate + Thiamin diphosphate <=> 3-Carboxy-1-hydroxypropyl-ThPP + CO2 (R00621, EC 1.2.4.2). Catalysed by 2-oxoglutarate dehydrogenase E1 component: OGDHL (110080711), OGDH (110084329). Then: 3-Carboxy-1-hydroxypropyl-ThPP + Enzyme N6-(lipoyl)lysine <=> [Dihydrolipoyllysine-residue succinyltransferase] S-succinyldihydrolipoyllysine + Thiamin diphosphate (R03316, EC 1.2.4.2). Catalysed by 2-oxoglutarate dehydrogenase E1 component: OGDHL, OGDH. Alternatively: 2-Oxoglutarate + Enzyme N6-(lipoyl)lysine <=> [Dihydrolipoyllysine-residue succinyltransferase] S-succinyldihydrolipoyllysine + CO2 (R01700, EC 1.2.4.2). Catalysed by 2-oxoglutarate dehydrogenase E1 component: OGDHL, OGDH.
Step 5: [Dihydrolipoyllysine-residue succinyltransferase] S-succinyldihydrolipoyllysine => Succinyl-CoA + Enzyme N6-(dihydrolipoyl)lysine. Succinyl-CoA + Enzyme N6-(dihydrolipoyl)lysine <=> CoA + [Dihydrolipoyllysine-residue succinyltransferase] S-succinyldihydrolipoyllysine (R02570, EC 2.3.1.61). Catalysed by 2-oxoglutarate dehydrogenase E2 component (dihydrolipoamide succinyltransferase): DLST (110079092).
Step 6: Enzyme N6-(dihydrolipoyl)lysine <=> Enzyme N6-(lipoyl)lysine. Enzyme N6-(dihydrolipoyl)lysine + NAD+ <=> Enzyme N6-(lipoyl)lysine + NADH + H+ (R07618, EC 1.8.1.4). Catalysed by dihydrolipoyl dehydrogenase: DLD (110070348).
Step 7: Succinyl-CoA <=> Succinate. GTP + Succinate + CoA <=> GDP + Orthophosphate + Succinyl-CoA (R00432, EC 6.2.1.4). Catalysed by succinyl-CoA synthetase alpha subunit: SUCLG1 (110091202); succinyl-CoA synthetase beta subunit: 110082592, SUCLG2 (110083316), SUCLA2 (110090939). Alternatively: ITP + Succinate + CoA <=> IDP + Orthophosphate + Succinyl-CoA (R00727, EC 6.2.1.4). Catalysed by succinyl-CoA synthetase alpha subunit: SUCLG1; succinyl-CoA synthetase beta subunit: 110082592, SUCLG2, SUCLA2.
Step 8: Succinate <=> Fumarate. Quinone + Succinate <=> Hydroquinone + Fumarate (R02164, EC 1.3.5.1). Catalysed by succinate dehydrogenase (ubiquinone) flavoprotein subunit: SDHA (110090570); succinate dehydrogenase (ubiquinone) iron-sulfur subunit: SDHB (110073147); succinate dehydrogenase (ubiquinone) cytochrome b560 subunit: SDHC (110081034); succinate dehydrogenase (ubiquinone) membrane anchor subunit: SDHD (110079388).
Step 9: Fumarate <=> (S)-Malate. (S)-Malate <=> Fumarate + H2O (R01082, EC 4.2.1.2). Catalysed by fumarate hydratase, class II: FH (110090574).
Step 10: (S)-Malate <=> Oxaloacetate. (S)-Malate + NAD+ <=> Oxaloacetate + NADH + H+ (R00342, EC 1.1.1.37). Catalysed by malate dehydrogenase: MDH1 (110084218); malate dehydrogenase: MDH2 (110085149).

[Pentose phosphate pathway (Pentose phosphate cycle) (module M00004, complete in this genome)]
Step 1: beta-D-Glucose 6-phosphate <=> D-Glucono-1,5-lactone 6-phosphate. beta-D-Glucose 6-phosphate + NADP+ <=> D-Glucono-1,5-lactone 6-phosphate + NADPH + H+ (R02736, EC 1.1.1.363, 1.1.1.49). Catalysed by glucose-6-phosphate 1-dehydrogenase: G6PD (110089200); hexose-6-phosphate dehydrogenase: H6PD (110073255). Alternatively: beta-D-Glucose 6-phosphate + NAD+ <=> D-Glucono-1,5-lactone 6-phosphate + NADH + H+ (R10907, EC 1.1.1.363). Catalysed by glucose-6-phosphate 1-dehydrogenase: G6PD.
Step 2: D-Glucono-1,5-lactone 6-phosphate <=> 6-Phospho-D-gluconate. D-Glucono-1,5-lactone 6-phosphate + H2O <=> 6-Phospho-D-gluconate (R02035, EC 3.1.1.31). Catalysed by 6-phosphogluconolactonase: PGLS (110071734); hexose-6-phosphate dehydrogenase: H6PD.
Step 3: 6-Phospho-D-gluconate <=> D-Ribulose 5-phosphate. 6-Phospho-D-gluconate + NADP+ <=> D-Ribulose 5-phosphate + CO2 + NADPH + H+ (R01528, EC 1.1.1.44). Catalysed by 6-phosphogluconate dehydrogenase: PGD (110073240). Alternatively: 6-Phospho-D-gluconate + NAD+ <=> D-Ribulose 5-phosphate + CO2 + NADH + H+ (R10221, EC 1.1.1.343). Catalysed by 6-phosphogluconate dehydrogenase: PGD.
Step 4: D-Ribulose 5-phosphate <=> D-Xylulose 5-phosphate (R01529, EC 5.1.3.1). Catalysed by ribulose-phosphate 3-epimerase: RPE (110072391).
Step 5: From the product of step 3: D-Ribulose 5-phosphate <=> D-Ribose 5-phosphate. D-Ribose 5-phosphate <=> D-Ribulose 5-phosphate (R01056, EC 5.3.1.6). Catalysed by ribose 5-phosphate isomerase A: RPIA (110086346).
Step 6: D-Ribose 5-phosphate + D-Xylulose 5-phosphate <=> Sedoheptulose 7-phosphate + D-Glyceraldehyde 3-phosphate. Sedoheptulose 7-phosphate + D-Glyceraldehyde 3-phosphate <=> D-Ribose 5-phosphate + D-Xylulose 5-phosphate (R01641, EC 2.2.1.1). Catalysed by transketolase: TKTL1 (110078658), TKT (110084476).
Step 7: Sedoheptulose 7-phosphate + D-Glyceraldehyde 3-phosphate <=> D-Erythrose 4-phosphate + D-Fructose 6-phosphate (R08575, EC 2.2.1.2). Catalysed by transaldolase: TALDO1 (110074178).
Step 8: D-Erythrose 4-phosphate + D-Xylulose 5-phosphate <=> D-Fructose 6-phosphate + D-Glyceraldehyde 3-phosphate. D-Fructose 6-phosphate + D-Glyceraldehyde 3-phosphate <=> D-Erythrose 4-phosphate + D-Xylulose 5-phosphate (R01067, EC 2.2.1.1). Catalysed by transketolase: TKTL1, TKT.
Step 9: D-Fructose 6-phosphate <=> alpha-D-Glucose 6-phosphate. alpha-D-Glucose 6-phosphate <=> D-Fructose 6-phosphate (R13199, EC 5.3.1.9). Catalysed by glucose-6-phosphate isomerase: GPI (110081282).
Step 10: alpha-D-Glucose 6-phosphate <=> beta-D-Glucose 6-phosphate (R02739, EC 5.3.1.9). Catalysed by glucose-6-phosphate isomerase: GPI.

[Glycolysis (Embden-Meyerhof pathway), glucose => pyruvate (module M00001, complete in this genome)]
Step 1: alpha-D-Glucose <=> alpha-D-Glucose 6-phosphate. ATP + alpha-D-Glucose <=> ADP + alpha-D-Glucose 6-phosphate (R01786, EC 2.7.1.1, 2.7.1.2). Catalysed by hexokinase: 110072091, HK3 (110077609), 110086784, 110086798; glucokinase: GCK (110084342). Alternatively: alpha-D-Glucose + ADP <=> alpha-D-Glucose 6-phosphate + AMP (R09085, EC 2.7.1.147). Catalysed by ADP-dependent glucokinase: ADPGK (110084388).
Step 2: alpha-D-Glucose 6-phosphate <=> D-Fructose 6-phosphate. Reaction R13199 (GPI), as in step 9 of module M00004.
Step 3: D-Fructose 6-phosphate <=> D-Fructose 1,6-bisphosphate. ATP + D-Fructose 6-phosphate <=> ADP + D-Fructose 1,6-bisphosphate (R00756, EC 2.7.1.11). Catalysed by 6-phosphofructokinase 1: PFKM (110071755), PFKP (110071886), PFKL (110075821).
Step 4: D-Fructose 1,6-bisphosphate <=> Glycerone phosphate + D-Glyceraldehyde 3-phosphate (R01068, EC 4.1.2.13). Catalysed by fructose-bisphosphate aldolase, class I: ALDOB (110077747), ALDOA (110081773), ALDOC (110084288).
Step 5: Glycerone phosphate <=> D-Glyceraldehyde 3-phosphate. D-Glyceraldehyde 3-phosphate <=> Glycerone phosphate (R01015, EC 5.3.1.1). Catalysed by triosephosphate isomerase (TIM): TPI1 (110084658).
Step 6: D-Glyceraldehyde 3-phosphate <=> 3-Phospho-D-glyceroyl phosphate. D-Glyceraldehyde 3-phosphate + Orthophosphate + NAD+ <=> 3-Phospho-D-glyceroyl phosphate + NADH + H+ (R01061, EC 1.2.1.12). Catalysed by glyceraldehyde 3-phosphate dehydrogenase (phosphorylating): GAPDH (110084649); glyceraldehyde-3-phosphate dehydrogenase (phosphorylating), spermatogenic: GAPDHS (110089088).
Step 7: 3-Phospho-D-glyceroyl phosphate <=> 3-Phospho-D-glycerate. ATP + 3-Phospho-D-glycerate <=> ADP + 3-Phospho-D-glyceroyl phosphate (R01512, EC 2.7.2.3). Catalysed by phosphoglycerate kinase: PGK1 (110074316).
Step 8: 3-Phospho-D-glycerate <=> 2-Phospho-D-glycerate. 2-Phospho-D-glycerate <=> 3-Phospho-D-glycerate (R01518, EC 5.4.2.11). Catalysed by 2,3-bisphosphoglycerate-dependent phosphoglycerate mutase: PGAM2 (110084343), PGAM1 (110089164); bisphosphoglycerate/phosphoglycerate mutase: BPGM (110088825).
Step 9: 2-Phospho-D-glycerate <=> Phosphoenolpyruvate. 2-Phospho-D-glycerate <=> Phosphoenolpyruvate + H2O (R00658, EC 4.2.1.11). Catalysed by enolase 1/2/3: ENO1 (110073260), ENO3 (110082386), ENO2 (110084646); enolase 4: ENO4 (110071992).
Step 10: Phosphoenolpyruvate <=> Pyruvate. ATP + Pyruvate <=> ADP + Phosphoenolpyruvate (R00200, EC 2.7.1.40). Catalysed by pyruvate kinase: PKM (110077268); pyruvate kinase isozymes R/L: PKLR (110081059).

[O-glycan biosynthesis, mannose type (core M3) (module M00872, complete in this genome)]
Step 1: Dolichyl phosphate D-mannose + [Protein]-L-serine <=> (Man)1 (Ser/Thr)1. Dolichyl phosphate D-mannose + [Protein]-L-serine <=> Dolichyl phosphate + G13027 (R07620, EC 2.4.1.109). Catalysed by dolichyl-phosphate-mannose-protein mannosyltransferase: POMT2 (110079366), POMT1 (110079663).
Step 2: (Man)1 (Ser/Thr)1 <=> (GlcNAc)1 (Man)1 (Ser/Thr)1. UDP-N-acetyl-D-glucosamine + G13027 <=> UDP + G13087 (R11407, EC 2.4.1.312). Catalysed by protein O-mannose beta-1,4-N-acetylglucosaminyltransferase: POMGNT2 (110082156).
Step 3: (GlcNAc)1 (Man)1 (Ser/Thr)1 <=> O-mannose core M3. G13087 + UDP-N-acetyl-D-galactosamine <=> O-mannose core M3 + UDP (R12292, EC 2.4.1.313). Catalysed by beta-1,3-N-acetylgalactosaminyltransferase 2: B3GALNT2 (110075614).
Step 4: O-mannose core M3 <=> Phospho-core M3. O-mannose core M3 + ATP <=> Phospho-core M3 + ADP (R12293, EC 2.7.1.183). Catalysed by glycoprotein-mannosyl O6-kinase: POMK (110086322).
Step 5: New starting compound: CTP + D-Ribitol 5-phosphate <=> CDP-ribitol. CTP + D-Ribitol 5-phosphate <=> Diphosphate + CDP-ribitol (R02921, EC 2.7.7.40). Catalysed by D-ribitol-5-phosphate cytidylyltransferase: CRPPA (110073107).
Step 6: CDP-ribitol + Phospho-core M3 <=> (GalNAc)1 (GlcNAc)1 (Man)1 (Rib-ol)1 (P)2 (Ser/Thr)1. Phospho-core M3 + CDP-ribitol <=> G13093 + CMP (R12294, EC 2.7.8.-). Catalysed by fukutin: FKTN (110083195).
Step 7: (GalNAc)1 (GlcNAc)1 (Man)1 (Rib-ol)1 (P)2 (Ser/Thr)1 <=> (GalNAc)1 (GlcNAc)1 (Man)1 (Rib-ol)2 (P)3 (Ser/Thr)1. G13093 + CDP-ribitol <=> G13094 + CMP (R12295, EC 2.7.8.-). Catalysed by fukutin-related protein: FKRP (110075682).
Step 8: (GalNAc)1 (GlcNAc)1 (Man)1 (Rib-ol)2 (P)3 (Ser/Thr)1 <=> (GalNAc)1 (GlcNAc)1 (Man)1 (Rib-ol)2 (Xyl)1 (P)3 (Ser/Thr)1. UDP-D-xylose + G13094 <=> UDP + G13095 (R12244, EC 2.4.2.61). Catalysed by alpha-dystroglycan beta1,4-xylosyltransferase: RXYLT1 (110075094).
Step 9: (GalNAc)1 (GlcNAc)1 (Man)1 (Rib-ol)2 (Xyl)1 (P)3 (Ser/Thr)1 <=> (GalNAc)1 (GlcA)1 (GlcNAc)1 (Man)1 (Rib-ol)2 (Xyl)1 (P)3 (Ser/Thr)1. G13095 + UDP-D-glucuronate <=> G13096 + UDP (R12296, EC 2.4.1.-). Catalysed by beta-1,4-glucuronyltransferase 1: B4GAT1 (110091755).
Step 10: (GalNAc)1 (GlcA)1 (GlcNAc)1 (Man)1 (Rib-ol)2 (Xyl)1 (P)3 (Ser/Thr)1 <=> (GalNAc)1 (GlcA)1 (GlcNAc)1 (Man)1 (Rib-ol)2 (Xyl)2 (P)3 (Ser/Thr)1. G13096 + UDP-D-xylose <=> G13097 + UDP (R12297, EC 2.4.2.-). Catalysed by glycosyltransferase-like protein LARGE: LARGE2 (110081684), LARGE1 (110087769).
Step 11: (GalNAc)1 (GlcA)1 (GlcNAc)1 (Man)1 (Rib-ol)2 (Xyl)2 (P)3 (Ser/Thr)1 <=> (GalNAc)1 (GlcA)2 (GlcNAc)1 (Man)1 (Rib-ol)2 (Xyl)2 (P)3 (Ser/Thr)1. G13097 + UDP-D-glucuronate <=> G13098 + UDP (R12298, EC 2.4.1.-). Catalysed by glycosyltransferase-like protein LARGE: LARGE2, LARGE1.

[De novo purine biosynthesis, PRPP + glutamine => IMP (module M00048, complete in this genome)]
Step 1: 5-Phospho-alpha-D-ribose 1-diphosphate + L-Glutamine <=> 5-Phosphoribosylamine. 5-Phosphoribosylamine + Diphosphate + L-Glutamate <=> L-Glutamine + 5-Phospho-alpha-D-ribose 1-diphosphate + H2O (R01072, EC 2.4.2.14). Catalysed by amidophosphoribosyltransferase: PPAT (110077011).
Step 2: 5-Phosphoribosylamine <=> 5'-Phosphoribosylglycinamide. ATP + 5-Phosphoribosylamine + Glycine <=> ADP + Orthophosphate + 5'-Phosphoribosylglycinamide (R04144, EC 6.3.4.13). Catalysed by phosphoribosylamine--glycine ligase / phosphoribosylglycinamide formyltransferase / phosphoribosylformylglycinamidine cyclo-ligase: GART (110080382), 110080394.
Step 3: 5'-Phosphoribosylglycinamide <=> 5'-Phosphoribosyl-N-formylglycinamide. 10-Formyltetrahydrofolate + 5'-Phosphoribosylglycinamide <=> Tetrahydrofolate + 5'-Phosphoribosyl-N-formylglycinamide (R04325, EC 2.1.2.2). Catalysed by phosphoribosylamine--glycine ligase / phosphoribosylglycinamide formyltransferase / phosphoribosylformylglycinamidine cyclo-ligase: GART, 110080394.
Step 4: 5'-Phosphoribosyl-N-formylglycinamide <=> 2-(Formamido)-N1-(5'-phosphoribosyl)acetamidine. ATP + 5'-Phosphoribosyl-N-formylglycinamide + L-Glutamine + H2O <=> ADP + Orthophosphate + 2-(Formamido)-N1-(5'-phosphoribosyl)acetamidine + L-Glutamate (R04463, EC 6.3.5.3). Catalysed by phosphoribosylformylglycinamidine synthase: PFAS (110087636).
Step 5: 2-(Formamido)-N1-(5'-phosphoribosyl)acetamidine <=> Aminoimidazole ribotide. ATP + 2-(Formamido)-N1-(5'-phosphoribosyl)acetamidine <=> ADP + Orthophosphate + Aminoimidazole ribotide (R04208, EC 6.3.3.1). Catalysed by phosphoribosylamine--glycine ligase / phosphoribosylglycinamide formyltransferase / phosphoribosylformylglycinamidine cyclo-ligase: GART, 110080394.
Step 6: Aminoimidazole ribotide <=> 5-Carboxyamino-1-(5-phospho-D-ribosyl)imidazole. Reaction R07404. No gene is listed for this step.
Step 7: 5-Carboxyamino-1-(5-phospho-D-ribosyl)imidazole <=> 1-(5-Phospho-D-ribosyl)-5-amino-4-imidazolecarboxylate. Reaction R07405. No gene is listed for this step.
Alternative to steps 6-7: Aminoimidazole ribotide <=> 1-(5-Phospho-D-ribosyl)-5-amino-4-imidazolecarboxylate. 1-(5-Phospho-D-ribosyl)-5-amino-4-imidazolecarboxylate <=> Aminoimidazole ribotide + CO2 (R04209, EC 4.1.1.21). Catalysed by phosphoribosylaminoimidazole carboxylase / phosphoribosylaminoimidazole-succinocarboxamide synthase: 110077009, PAICS (110077010).
Step 8: 1-(5-Phospho-D-ribosyl)-5-amino-4-imidazolecarboxylate <=> 1-(5'-Phosphoribosyl)-5-amino-4-(N-succinocarboxamide)-imidazole. ATP + 1-(5-Phospho-D-ribosyl)-5-amino-4-imidazolecarboxylate + L-Aspartate <=> ADP + Orthophosphate + 1-(5'-Phosphoribosyl)-5-amino-4-(N-succinocarboxamide)-imidazole (R04591, EC 6.3.2.6). Catalysed by phosphoribosylaminoimidazole carboxylase / phosphoribosylaminoimidazole-succinocarboxamide synthase: 110077009, PAICS.
Step 9: 1-(5'-Phosphoribosyl)-5-amino-4-(N-succinocarboxamide)-imidazole <=> 1-(5'-Phosphoribosyl)-5-amino-4-imidazolecarboxamide. 1-(5'-Phosphoribosyl)-5-amino-4-(N-succinocarboxamide)-imidazole <=> Fumarate + 1-(5'-Phosphoribosyl)-5-amino-4-imidazolecarboxamide (R04559, EC 4.3.2.2). Catalysed by adenylosuccinate lyase: ADSL (110076046).
Step 10: 1-(5'-Phosphoribosyl)-5-amino-4-imidazolecarboxamide <=> 1-(5'-Phosphoribosyl)-5-formamido-4-imidazolecarboxamide. 10-Formyltetrahydrofolate + 1-(5'-Phosphoribosyl)-5-amino-4-imidazolecarboxamide <=> Tetrahydrofolate + 1-(5'-Phosphoribosyl)-5-formamido-4-imidazolecarboxamide (R04560, EC 2.1.2.3). Catalysed by phosphoribosylaminoimidazolecarboxamide formyltransferase / IMP cyclohydrolase: ATIC (110081890).
Step 11: 1-(5'-Phosphoribosyl)-5-formamido-4-imidazolecarboxamide <=> IMP. IMP + H2O <=> 1-(5'-Phosphoribosyl)-5-formamido-4-imidazolecarboxamide (R01127, EC 3.5.4.10). Catalysed by phosphoribosylaminoimidazolecarboxamide formyltransferase / IMP cyclohydrolase: ATIC.

[Lysine degradation, lysine => saccharopine => acetoacetyl-CoA (module M00032, complete in this genome)]
Step 1: L-Lysine <=> N6-(L-1,3-Dicarboxypropyl)-L-lysine. N6-(L-1,3-Dicarboxypropyl)-L-lysine + NADP+ + H2O <=> L-Lysine + 2-Oxoglutarate + NADPH + H+ (R00716, EC 1.5.1.8). Catalysed by alpha-aminoadipic semialdehyde synthase: AASS (110084070).
Step 2: N6-(L-1,3-Dicarboxypropyl)-L-lysine <=> L-2-Aminoadipate 6-semialdehyde. N6-(L-1,3-Dicarboxypropyl)-L-lysine + NAD+ + H2O <=> L-Glutamate + L-2-Aminoadipate 6-semialdehyde + NADH + H+ (R02313, EC 1.5.1.9). Catalysed by alpha-aminoadipic semialdehyde synthase: AASS.
Step 3: L-2-Aminoadipate 6-semialdehyde <=> L-2-Aminoadipate. L-2-Aminoadipate 6-semialdehyde + NAD+ + H2O <=> L-2-Aminoadipate + NADH + H+ (R03102, EC 1.2.1.31). Catalysed by aldehyde dehydrogenase family 7 member A1: ALDH7A1 (110077534). Alternatively: L-2-Aminoadipate 6-semialdehyde + NADP+ + H2O <=> L-2-Aminoadipate + NADPH + H+ (R03103, EC 1.2.1.31). Catalysed by aldehyde dehydrogenase family 7 member A1: ALDH7A1.
Step 4: L-2-Aminoadipate <=> 2-Oxoadipate. L-2-Aminoadipate + 2-Oxoglutarate <=> 2-Oxoadipate + L-Glutamate (R01939, EC 2.6.1.39). Catalysed by kynurenine/2-aminoadipate aminotransferase: AADAT (110085380), 110085384.
Step 5: 2-Oxoadipate + Enzyme N6-(lipoyl)lysine => [Dihydrolipoyllysine-residue succinyltransferase] S-glutaryldihydrolipoyllysine. 2-Oxoadipate + Enzyme N6-(lipoyl)lysine <=> [Dihydrolipoyllysine-residue succinyltransferase] S-glutaryldihydrolipoyllysine + CO2 (R01940, EC 1.2.4.-). Catalysed by 2-oxoadipate dehydrogenase E1 component: DHTKD1 (110081244). Alternatively: 2-Oxoadipate + Thiamin diphosphate <=> 4-Carboxy-1-hydroxybutyryl-ThPP + CO2 (R13166, EC 1.2.4.-). Catalysed by 2-oxoadipate dehydrogenase E1 component: DHTKD1. Then: 4-Carboxy-1-hydroxybutyryl-ThPP + Enzyme N6-(lipoyl)lysine <=> [Dihydrolipoyllysine-residue succinyltransferase] S-glutaryldihydrolipoyllysine + Thiamin diphosphate (R13167, EC 1.2.4.-). Catalysed by 2-oxoadipate dehydrogenase E1 component: DHTKD1.
Step 6: [Dihydrolipoyllysine-residue succinyltransferase] S-glutaryldihydrolipoyllysine => Glutaryl-CoA. Glutaryl-CoA + Enzyme N6-(dihydrolipoyl)lysine <=> CoA + [Dihydrolipoyllysine-residue succinyltransferase] S-glutaryldihydrolipoyllysine (R02571, EC 2.3.1.61). Catalysed by 2-oxoglutarate dehydrogenase E2 component (dihydrolipoamide succinyltransferase): DLST.
Alternative to steps 5-6: 2-Oxoadipate <=> Glutaryl-CoA. 2-Oxoadipate + CoA + NAD+ <=> Glutaryl-CoA + CO2 + NADH + H+ (R01933, EC 1.2.1.-). Catalysed by dihydrolipoyl dehydrogenase: DLD; 2-oxoglutarate dehydrogenase E2 component (dihydrolipoamide succinyltransferase): DLST; 2-oxoadipate dehydrogenase E1 component: DHTKD1.
Step 7: New starting compound: Enzyme N6-(dihydrolipoyl)lysine <=> Enzyme N6-(lipoyl)lysine. Reaction R07618 (DLD), as in step 6 of module M00009.
Step 8: From the product of step 6: Glutaryl-CoA <=> Crotonoyl-CoA. Glutaryl-CoA + Electron-transferring flavoprotein <=> Crotonoyl-CoA + Reduced electron-transferring flavoprotein + CO2 (R02488, EC 1.3.8.6). Catalysed by glutaryl-CoA dehydrogenase: GCDH (110077989).
Step 9: Crotonoyl-CoA <=> (S)-3-Hydroxybutanoyl-CoA. Reaction R03026 (ECHS1, EHHADH, HADHA), as in step 26 of module M00087.
Step 10: (S)-3-Hydroxybutanoyl-CoA <=> Acetoacetyl-CoA. Reaction R01975 (HADH, EHHADH), as in step 27 of module M00087.

[Methionine salvage pathway (module M00034, complete in this genome)]
Step 1: L-Methionine <=> S-Adenosyl-L-methionine. Orthophosphate + Diphosphate + S-Adenosyl-L-methionine <=> ATP + L-Methionine + H2O (R00177, EC 2.5.1.6). Catalysed by S-adenosylmethionine synthetase: 110070311, MAT2A (110072146), MAT1A (110083662), MAT2B (110086741).
Step 2: S-Adenosyl-L-methionine <=> S-Adenosylmethioninamine. S-Adenosyl-L-methionine + H+ <=> S-Adenosylmethioninamine + CO2 (R00178, EC 4.1.1.50). Catalysed by S-adenosylmethionine decarboxylase: AMD1 (110085310).
Step 3: S-Adenosylmethioninamine <=> 5'-Methylthioadenosine. S-Adenosylmethioninamine + Putrescine <=> 5'-Methylthioadenosine + Spermidine (R01920, EC 2.5.1.16). Catalysed by spermidine synthase: SRM (110073115).
Step 4: 5'-Methylthioadenosine <=> 5-Methylthio-D-ribose. Reaction R01401. No gene is listed for this step.
Step 5: 5-Methylthio-D-ribose <=> S-Methyl-5-thio-D-ribose 1-phosphate. Reaction R04143. No gene is listed for this step.
Alternative to steps 4-5: 5'-Methylthioadenosine <=> S-Methyl-5-thio-D-ribose 1-phosphate. 5'-Methylthioadenosine + Orthophosphate <=> Adenine + S-Methyl-5-thio-D-ribose 1-phosphate (R01402, EC 2.4.2.28). Catalysed by 5'-methylthioadenosine phosphorylase: MTAP (110077382); purine-nucleoside/S-methyl-5'-thioadenosine phosphorylase / adenosine deaminase: LACC1 (110080813).
Step 6: S-Methyl-5-thio-D-ribose 1-phosphate <=> S-Methyl-5-thio-D-ribulose 1-phosphate (R04420, EC 5.3.1.23). Catalysed by methylthioribose-1-phosphate isomerase: MRI1 (110078720).
Step 7: S-Methyl-5-thio-D-ribulose 1-phosphate <=> 2,3-Diketo-5-methylthiopentyl-1-phosphate. S-Methyl-5-thio-D-ribulose 1-phosphate <=> 2,3-Diketo-5-methylthiopentyl-1-phosphate + H2O (R07392, EC 4.2.1.109). Catalysed by methylthioribulose-1-phosphate dehydratase: APIP (110073525).
Step 8: 2,3-Diketo-5-methylthiopentyl-1-phosphate <=> 2-Hydroxy-3-keto-5-methylthiopentenyl-1-phosphate. Reaction R07393. No gene is listed for this step.
Step 9: 2-Hydroxy-3-keto-5-methylthiopentenyl-1-phosphate <=> 1,2-Dihydroxy-5-(methylthio)pent-1-en-3-one. Reaction R07394. No gene is listed for this step.
Alternative to steps 8-9: 2,3-Diketo-5-methylthiopentyl-1-phosphate <=> 1,2-Dihydroxy-5-(methylthio)pent-1-en-3-one. 2,3-Diketo-5-methylthiopentyl-1-phosphate + H2O <=> 1,2-Dihydroxy-5-(methylthio)pent-1-en-3-one + Orthophosphate (R07395, EC 3.1.3.77). Catalysed by enolase-phosphatase E1: ENOPH1 (110083350).
Step 10: 1,2-Dihydroxy-5-(methylthio)pent-1-en-3-one <=> 4-Methylthio-2-oxobutanoic acid. 1,2-Dihydroxy-5-(methylthio)pent-1-en-3-one + Oxygen <=> 4-Methylthio-2-oxobutanoic acid + Formate (R07364, EC 1.13.11.54). Catalysed by 1,2-dihydroxy-3-keto-5-methylthiopentene dioxygenase: ADI1 (110073419).
Step 11: 4-Methylthio-2-oxobutanoic acid <=> L-Methionine. 4-Methylthio-2-oxobutanoic acid + L-Glutamate <=> L-Methionine + 2-Oxoglutarate (R07396, EC 2.6.1.5). Catalysed by tyrosine aminotransferase: TAT (110076298).

[Leucine degradation, leucine => acetoacetate + acetyl-CoA (module M00036, complete in this genome)]
Step 1: L-Leucine <=> 4-Methyl-2-oxopentanoate. L-Leucine + 2-Oxoglutarate <=> 4-Methyl-2-oxopentanoate + L-Glutamate (R01090, EC 2.6.1.42). Catalysed by branched-chain amino acid aminotransferase: BCAT2 (110078578), BCAT1 (110090204).
Step 2: 4-Methyl-2-oxopentanoate + Enzyme N6-(lipoyl)lysine => [Dihydrolipoyllysine-residue (2-methylpropanoyl)transferase] S-(3-methylbutanoyl)dihydrolipoyllysine. 4-Methyl-2-oxopentanoate + Thiamin diphosphate <=> 3-Methyl-1-hydroxybutyl-ThPP + CO2 (R07601, EC 1.2.4.4). Catalysed by 2-oxoisovalerate dehydrogenase E1 component subunit alpha: BCKDHA (110088527); 2-oxoisovalerate dehydrogenase E1 component subunit beta: BCKDHB (110080851). Then: 3-Methyl-1-hydroxybutyl-ThPP + Enzyme N6-(lipoyl)lysine <=> [Dihydrolipoyllysine-residue (2-methylpropanoyl)transferase] S-(3-methylbutanoyl)dihydrolipoyllysine + Thiamin diphosphate (R07602, EC 1.2.4.4). Catalysed by 2-oxoisovalerate dehydrogenase E1 component subunit alpha: BCKDHA; 2-oxoisovalerate dehydrogenase E1 component subunit beta: BCKDHB.
Step 3: [Dihydrolipoyllysine-residue (2-methylpropanoyl)transferase] S-(3-methylbutanoyl)dihydrolipoyllysine <=> 3-Methylbutanoyl-CoA + Enzyme N6-(dihydrolipoyl)lysine. 3-Methylbutanoyl-CoA + Enzyme N6-(dihydrolipoyl)lysine <=> CoA + [Dihydrolipoyllysine-residue (2-methylpropanoyl)transferase] S-(3-methylbutanoyl)dihydrolipoyllysine (R04097, EC 2.3.1.168). Catalysed by 2-oxoisovalerate dehydrogenase E2 component (dihydrolipoyl transacylase): DBT (110076509).
Step 4: Enzyme N6-(dihydrolipoyl)lysine <=> Enzyme N6-(lipoyl)lysine. Reaction R07618 (DLD), as in step 6 of module M00009.
Step 5: From the product of step 3: 3-Methylbutanoyl-CoA <=> 3-Methylcrotonyl-CoA. 3-Methylbutanoyl-CoA + FAD <=> 3-Methylcrotonyl-CoA + FADH2 (R04095, EC 1.3.8.4, 1.3.8.7). Catalysed by acyl-CoA dehydrogenase: ACADM; isovaleryl-CoA dehydrogenase: IVD (110080106).
Step 6: 3-Methylcrotonyl-CoA <=> 3-Methylglutaconyl-CoA. ATP + 3-Methylcrotonyl-CoA + HCO3- <=> ADP + Orthophosphate + 3-Methylglutaconyl-CoA (R04138, EC 6.4.1.4). Catalysed by 3-methylcrotonyl-CoA carboxylase alpha subunit: MCCC1 (110086061); 3-methylcrotonyl-CoA carboxylase beta subunit: MCCC2 (110077353).
Step 7: 3-Methylglutaconyl-CoA <=> (S)-3-Hydroxy-3-methylglutaryl-CoA. (S)-3-Hydroxy-3-methylglutaryl-CoA <=> 3-Methylglutaconyl-CoA + H2O (R02085, EC 4.2.1.18). Catalysed by methylglutaconyl-CoA hydratase: AUH (110081112).
Step 8: (S)-3-Hydroxy-3-methylglutaryl-CoA <=> Acetoacetate. (S)-3-Hydroxy-3-methylglutaryl-CoA <=> Acetyl-CoA + Acetoacetate (R01360, EC 4.1.3.4). Catalysed by hydroxymethylglutaryl-CoA lyase: 110071227, HMGCLL1 (110073012), HMGCL (110082521).

[GPI-anchor biosynthesis, core oligosaccharide (module M00065, complete in this genome)]
Step 1: 1-Phosphatidyl-D-myo-inositol <=> (GlcNAc)1 (Ino-P)1. UDP-N-acetyl-D-glucosamine + 1-Phosphatidyl-D-myo-inositol <=> UDP + G00143 (R05916, EC 2.4.1.198). Catalysed by phosphatidylinositol N-acetylglucosaminyltransferase subunit A: PIGA (110091557); phosphatidylinositol N-acetylglucosaminyltransferase subunit H: PIGH (110082423); phosphatidylinositol N-acetylglucosaminyltransferase subunit C: PIGC (110089352); phosphatidylinositol N-acetylglucosaminyltransferase subunit Q: PIGQ (110089490); phosphatidylinositol N-acetylglucosaminyltransferase subunit P: PIGP (110076813); dolichol phosphate-mannose biosynthesis regulatory protein: DPM2 (110078882); phosphatidylinositol N-acetylglucosaminyltransferase subunit Y: PIGY (110080518).
